One subsystem of Ligilactobacillus_salivarius_MAG_02__testmultiplegenomes.RAST.fbamodel (TheMEMOLab/SalmonMicrobialGenomeAtlas_SMGA), a genome-scale metabolic model of Ligilactobacillus salivarius: 9 reactions and 13 genes.
The model file names no subsystems; reactions are grouped by the subsystem or pathway that their identifiers have in BiGG, VMH, KEGG or MetaCyc, so a group may be only a fragment of its pathway.

- ATP + L-Glutamate -> ADP + L-Glutamyl 5-phosphate in the cytosol_0. ATP:L-glutamate 5-phosphotransferase (EC 2.7.2.11), encoded by Ligilactobacillus_salivarius_MAG_02__testmultiplegenomes.RAST.CDS.995.
- NADPH + H+ + L-Glutamyl 5-phosphate -> NADP + Phosphate + L-Glutamate5-semialdehyde in the cytosol_0. L glutamate 5 semialdehyde NADP plus 5 oxidoreductase phosphorylating (EC 1.2.1.41), encoded by Ligilactobacillus_salivarius_MAG_02__testmultiplegenomes.RAST.CDS.994.
- L-Glutamate5-semialdehyde -> H2O + H+ + 1-Pyrroline-5-carboxylate in the cytosol_0. L-glutamate 5-semialdehyde dehydratase (spontaneous), encoded by unknown gene.
- NADP + L-Proline <-> NADPH + 2 H+ + 1-Pyrroline-5-carboxylate in the cytosol_0. L-Proline:NADP+ 5-oxidoreductase (EC 1.5.1.2), encoded by Ligilactobacillus_salivarius_MAG_02__testmultiplegenomes.RAST.CDS.1285.
- NAD + L-Proline <-> NADH + 2 H+ + 1-Pyrroline-5-carboxylate in the cytosol_0. L-Proline:NAD+ 5-oxidoreductase (EC 1.5.1.2), encoded by Ligilactobacillus_salivarius_MAG_02__testmultiplegenomes.RAST.CDS.1285.
- Acetyl-CoA + L-Glutamate -> CoA + H+ + N-Acetyl-L-glutamate in the cytosol_0. Acetyl-CoA:L-glutamate N-acetyltransferase (EC 2.3.1.1), encoded by Ligilactobacillus_salivarius_MAG_02__testmultiplegenomes.RAST.CDS.2029 or Ligilactobacillus_salivarius_MAG_02__testmultiplegenomes.RAST.CDS.2030 or Ligilactobacillus_salivarius_MAG_02__testmultiplegenomes.RAST.CDS.525 or Ligilactobacillus_salivarius_MAG_02__testmultiplegenomes.RAST.CDS.218 or Ligilactobacillus_salivarius_MAG_02__testmultiplegenomes.RAST.CDS.1226 or Ligilactobacillus_salivarius_MAG_02__testmultiplegenomes.RAST.CDS.2031.
- Ornithine + H+ -> CO2 + Putrescine in the cytosol_0. L ornithine carboxy lyase putrescine forming (EC 4.1.1.17), encoded by Ligilactobacillus_salivarius_MAG_02__testmultiplegenomes.RAST.CDS.1659 or Ligilactobacillus_salivarius_MAG_02__testmultiplegenomes.RAST.CDS.1058.
- Ornithine -> NH3 + L-Proline in the cytosol_0. L ornithine ammonia lyase cyclizing L proline forming (EC 4.3.1.12), encoded by Ligilactobacillus_salivarius_MAG_02__testmultiplegenomes.RAST.CDS.1757.
- H2O + 4-Guanidinobutanamide -> NH3 + 4-Guanidinobutanoate in the cytosol_0. 4-Guanidinobutanamide amidohydrolase (EC 3.5.1.4), encoded by Ligilactobacillus_salivarius_MAG_02__testmultiplegenomes.RAST.CDS.1489.

Subsystem: Arginine and proline metabolism